Vitamin A metabolism in Escherichia coli KTE197
Subsystem of AGORA2 Escherichia coli KTE197, a genome-scale metabolic model of Escherichia coli KTE197, version 2.01. It holds 6 reactions and 11 genes.

1. Retinol Dehydrogenase (All-Trans), EC 1.1.1.1, 1.1.1.105
   NAD+ + All-trans-Retinol <-> H+ + NADH + All-trans-Retinal  (cytosol)
   Genes: WP_000741518.1 or A155_RS00910 or A155_RS12240 or WP_001058802.1 or A155_RS11105 or A155_RS16515 or A155_RS18965
   Rhea 21287; KEGG R02124; MetaNetX MNXR103439

2. Retinal Dehydrogenase, EC 1.2.1.36
   H2O + NAD+ + All-trans-Retinal -> 2 H+ + NADH + all-trans-retinoate  (cytosol)
   Genes: A155_RS11545
   Rhea 42083; KEGG R02123; MetaNetX MNXR103412

3. Retinol Isomerase (11-Cis), EC 5.2.1.7
   All-trans-Retinol <-> 11-cis-retinol  (cytosol)
   Genes: WP_001216325.1
   MetaNetX MNXR104002

4. Long-Chain-Alcohol O-Fatty-Acyltransferase, EC 2.3.1.75, 2.3.1.76, 2.3.1.135
   Palmitoyl-CoA (n-C16:0CoA) + 11-cis-retinol <-> 11-Cis-Retinyl-Palmitate + CoA  (cytosol)
   Genes: WP_000086722.1 or A155_RS07045
   KEGG R08381

5. Acyl-CoA:retinol O-acyltransferase
   Acyl coenzyme A + All-trans-Retinol <-> Retinyl Ester + CoA + H+  (cytosol)
   Genes: WP_000086722.1 or A155_RS07045

6. retinal:NAD+ oxidoreductase
   9-cis-Retinal + H2O + NAD+ <-> 9-cis-retinoate + 2 H+ + NADH  (cytosol)
   Genes: A155_RS11545